Galactose metabolism in Corynebacterium ureicelerivorans
Subsystem of Corynebacterium_ureicelerivorans (opencobra/cobratoolbox), a genome-scale metabolic model of Corynebacterium ureicelerivorans. It holds 4 reactions and 5 genes.

1. 2-dehydro-3-deoxy-6-phosphogalactonate aldolase (DDPGALA), EC 4.1.2.21, 4.1.2.55
   2-Dehydro-3-deoxy-D-galactonate 6-phosphate <=> Glyceraldehyde 3-phosphate + pyruvate  (cytosol)
   Genes: g.244935.CDS.1979

2. Galactokinase (GALK)
   ATP + D-Galactose => ADP + (2R,3R,4S,5R,6R)-3,4,5-trihydroxy-6-(hydroxymethyl)oxan-2-yl phosphate + H+  (cytosol)
   Genes: g.244935.CDS.1237

3. UTP-Glucose-1-Phosphate Uridylyltransferase (GALU)
   D-Glucose 1-phosphate + H+ + UTP <=> Diphosphate + UDPglucose  (cytosol)
   Genes: g.244935.CDS.512

4. UDPglucose 4-Epimerase (UDPG4E), EC 5.1.3.2
   UDPglucose <=> UDP-D-galactose(2-)  (cytosol)
   Genes: g.244935.CDS.1690 or g.244935.CDS.245

Genes: g.244935.CDS.1979, g.244935.CDS.1237, g.244935.CDS.512, g.244935.CDS.1690, g.244935.CDS.245